Lactococcus_lactis_MG1363 (cnapy-org/metabolic-pathway-maps): Amino Acid MetabolismGENE ASSOCIATION: llmg 0763PROTEIN CLASS: PROTEIN ASSOCIATION: Pta
Organism: Lactococcus lactis
3 reactions.

- Isovaleryl CoA + Phosphate → CoA + isovaleryl phosphate in the cytosol. isovaleryl coa phosphotransacetylation, no gene assigned.
- Isobutyryl CoA + Phosphate → CoA + isobutyryl phosphate in the cytosol. isobutyryl phosphotransacetylase, no gene assigned.
- 2 Methylbutanoyl CoA + Phosphate → 2 methylbutanoyl p + CoA in the cytosol. 2 oxobutanoyl coa phosphotransacetylation, no gene assigned.